Arachidonic acid metabolism in Capnocytophaga cynodegmi
Subsystem of 28189.7 (emmamglass/Bacterial_Pathogens_GENRE_Database), a genome-scale metabolic model of Capnocytophaga cynodegmi. It holds 3 reactions and 3 genes.
The model file names no subsystems; reactions are grouped by the subsystem or pathway that their identifiers have in BiGG, VMH, KEGG or MetaCyc, so a group may be only a fragment of its pathway.
The model names genes by KEGG entries, such as sht:KO02_05510. These are probably homologs, not this organism's own genes.

- 15(S)-HPETE + 2 GSH -> Oxidized glutathione + 15(S)-HETE + H2O in the cytosol. Glutathione: 15-HPETE oxidoreductase (EC 1.11.1.9), encoded by sht:KO02_05510 or ccyn:CGC48_03060.
- 5(S)-HPETE + 2 GSH -> 5-HETE + H2O + Oxidized glutathione in the cytosol. Glutathione: 5-HPETE oxidoreductase (EC 1.11.1.9), encoded by sht:KO02_05510 or ccyn:CGC48_03060.
- Lecithin + H2O <-> Arachidonate + 2-Lysolecithin in the cytosol. Phosphatidylcholine 2-acylhydrolase (EC 3.1.1.4), encoded by ccyn:CGC48_06750.